One subsystem of new_model_v2 (LewisLabUCSD/celegans_reconciliation), a genome-scale metabolic model of an organism or community that the file does not name: 83 reactions and 44 genes.

- Adenosine 3,5-bisphosphate + H2O -> Phosphate + AMP in the cytosol. 3′(2′),5′-bisphosphate nucleotidase (EC 3.1.3.7), encoded by Y6B3B.5. proteins: MONOMER909-4033
- ATP + GDP -> H+ + GTP + ADP in the mitochondrion. Nucleoside-diphosphate kinase (EC 2.7.4.6), encoded by (R05G6.5) or (Y48G8AL.15). proteins: R05G6.5, Y48G8AL.15
- ATP + GDP -> H+ + GTP + ADP in the cytosol. Nucleoside-diphosphate kinase (EC 2.7.4.6), encoded by (R05G6.5) or (F55A3.6) or (F25H2.5) or (Y48G8AL.15). PMID 19645718. proteins: R05G6.5, F55A3.6, F25H2.5, Y48G8AL.15
- ATP + GDP -> H+ + GTP + ADP in the nucleus. Nucleoside-diphosphate kinase (EC 2.7.4.6), encoded by (R05G6.5) or (F25H2.5) or (Y48G8AL.15). PMID 19645718. proteins: R05G6.5, F25H2.5, Y48G8AL.15
- dIDP + ATP -> H+ + dITP + ADP in the cytosol. RXN909_243_c (EC 2.7.4.6), encoded by F25H2.5. PMID 19645718. proteins: F25H2.5
- H2O + dITP <-> dIMP + Diphosphate in the cytosol. 2'-Deoxyinosine-5'-triphosphate pyrophosphohydrolase (EC 3.6.1.19), encoded by ZC395.7. proteins: ZC395.7
- dIDP + ATP -> H+ + dITP + ADP in the nucleus. RXN909_243_n (EC 2.7.4.6), encoded by F25H2.5. PMID 19645718. proteins: F25H2.5
- H2O + dITP <-> dIMP + Diphosphate in the nucleus. 2'-Deoxyinosine-5'-triphosphate pyrophosphohydrolase (EC 3.6.1.19), encoded by ZC395.7. proteins: ZC395.7
- H2O + AMP <-> Phosphate + Adenosine in the cytosol. AMP-5'-nucleotidase (EC 3.1.3.5), encoded by Y10G11A.1. proteins: Y10G11A.1
- ATP + Adenosine -> 2 H+ + AMP + ADP in the cytosol. Adenosine kinase (EC 2.7.1.20), encoded by R07H5.8. proteins: R07H5.8
- H2O + Adenosine -> ammonia + Inosine in the cytosol. Adenosine deaminase (EC 3.5.4.4), encoded by (C06G3.5) or (H15N14.1) or (T20H4.4) or (D2005.1) or (W01A8.7). proteins: MONOMER909-2201, MONOMER909-4368, T20H4.4, D2005.1, W01A8.7
- Phosphate + Inosine <-> alpha-D-Ribose 1-phosphate + Hypoxanthine in the cytosol. Purine-nucleoside phosphorylase (Inosine) (EC 2.4.2.1), encoded by K02D7.1. proteins: K02D7.1
- Diphosphate + IMP <-> 5-Phospho-alpha-D-ribose 1-diphosphate + Hypoxanthine in the cytosol. Hypoxanthine phosphoribosyltransferase (EC 2.4.2.8), encoded by Y105E8B.5. proteins: Y105E8B.5
- Phosphate + Deoxyinosine <-> Hypoxanthine + 2-Deoxy-D-ribose 1-phosphate in the cytosol. DEOXYINOPHOSPHOR_RXN_c (EC 2.4.4.1), encoded by K02D7.1. proteins: K02D7.1
- Adenine + 2-Deoxy-D-ribose 1-phosphate <-> Phosphate + 2-deoxyadenosine in the cytosol. DEOXYADENPHOSPHOR_RXN_c (EC 2.4.4.1), encoded by K02D7.1. proteins: K02D7.1
- Phosphate + 2-deoxyadenosine -> H2O + dAMP in the cytosol. RXN909_247_c (EC 3.1.3.5), encoded by (Y71H10B.1) or (Y10G11A.1). proteins: MONOMER909-874, Y10G11A.1
- dAMP + ATP -> H+ + dADP + ADP in the cytosol. RXN909_248_c (EC 2.7.4.3), encoded by (F38B2.4) or (C29E4.8). PMID 7906398. proteins: F38B2.4, C29E4.8
- H2O + dADP + Oxidized thioredoxin <-> ADP + 2 Reduced thioredoxin in the cytosol. Ribonucleoside-diphosphate reductase (ADP) (EC 1.17.4.1), encoded by T23G5.1 and C03C10.3. proteins: T23G5.1, C03C10.3
- GDP + 2 Reduced thioredoxin -> H2O + dGDP + Oxidized thioredoxin in the cytosol. Ribonucleoside-diphosphate reductase (GDP) (EC 1.17.4.1), encoded by T23G5.1 and C03C10.3. proteins: T23G5.1, C03C10.3
- H+ + dGDP + ADP -> ATP + dGMP in the cytosol. RXN909_261_c (EC 2.7.4.8), encoded by T03F1.8. proteins: MONOMER909-4619
- H2O + dGTP <-> Diphosphate + dGMP in the cytosol. nucleoside-triphosphate diphosphatase (EC 3.6.1.19), encoded by ZC395.7. proteins: ZC395.7
- dGDP + ATP -> H+ + dGTP + ADP in the cytosol. Nucleoside-diphosphate kinase (ATP:dGDP) (EC 2.7.4.6), encoded by (R05G6.5) or (F55A3.6) or (F25H2.5) or (Y48G8AL.15). PMID 19645718. proteins: R05G6.5, F55A3.6, F25H2.5, Y48G8AL.15
- ATP + dADP -> dATP + ADP in the cytosol. Nucleoside-diphosphate kinase (ATP:dADP) (EC 2.7.4.6), encoded by (R05G6.5) or (F55A3.6) or (F25H2.5) or (Y48G8AL.15). PMID 19645718. proteins: R05G6.5, F55A3.6, F25H2.5, Y48G8AL.15
- dATP + AMP -> H+ + dADP + ADP in the cytosol. adenylate kinase (EC 2.7.4.3), encoded by (F38B2.4) or (C29E4.8). PMID 7906398. proteins: F38B2.4, C29E4.8
- H+ + dADP -> dAMP + dATP in the cytosol. adenylate kinase (EC 2.7.4.3), encoded by (F38B2.4) or (C29E4.8). PMID 7906398. proteins: F38B2.4, C29E4.8
- H2O + 2-deoxyadenosine <-> ammonia + Deoxyinosine in the cytosol. Deoxyadenosine deaminase (EC 3.5.4.4), encoded by (C06G3.5) or (T20H4.4) or (H15N14.1) or (D2005.1) or (W01A8.7). proteins: MONOMER909-2201, T20H4.4, MONOMER909-4368, D2005.1, W01A8.7
- Phosphate + Deoxyguanosine <-> Guanine + 2-Deoxy-D-ribose 1-phosphate in the cytosol. DEOXYGUANPHOSPHOR_RXN_c (EC 2.4.2.1), encoded by K02D7.1. proteins: K02D7.1
- H2O + Guanine -> ammonia + Xanthine in the cytosol. Guanine deaminase (EC 3.5.4.3), encoded by F38E11.3. proteins: F38E11.3
- H2O + Xanthine + NAD+ <-> H+ + Urate + NADH in the cytosol. Xanthine dehydrogenase (EC 1.17.1.4), encoded by F55B11.1. proteins: F55B11.1
- Xanthosine 5-phosphate + Diphosphate <-> Xanthine + 5-Phospho-alpha-D-ribose 1-diphosphate in the cytosol. Xanthine-guanine phosphoribosyltransferase (EC 2.4.2.22), no gene assigned.
- H2O + Hypoxanthine + NAD+ <-> Xanthine + H+ + NADH in the cytosol. Hypoxanthine dehydrogenase (EC 1.17.1.4), encoded by F55B11.1. proteins: F55B11.1
- H2O + Hypoxanthine <-> Xanthine + 2 H+ in the cytosol. RXN0_902_c, no gene assigned.
- Phosphate + Xanthosine <-> Xanthine + alpha-D-Ribose 1-phosphate in the cytosol. Purine-nucleoside phosphorylase (Xanthosine) (EC 2.4.2.1), encoded by K02D7.1. proteins: K02D7.1
- H2O + IMP <-> Phosphate + Inosine in the cytosol. 5'-nucleotidase (IMP) (EC 3.1.3.5), encoded by (Y71H10B.1) or (Y10G11A.1). proteins: MONOMER909-874, Y10G11A.1
- ATP + Inosine -> 2 H+ + IMP + ADP in the cytosol. Inosine kinase (EC 2.7.1.73), no gene assigned.
- Phosphate + H+ + IMP -> H2O + IDP in the cytosol. RXN909_249_c (EC 3.6.1.6), encoded by (K08H10.4) or (R07E4.4). proteins: K08H10.4, R07E4.4
- ATP + IDP -> H+ + ITP + ADP in the cytosol. RXN909_244_c (EC 2.7.4.6), encoded by F25H2.5. PMID 19645718. proteins: F25H2.5
- H2O + ITP -> Diphosphate + IMP in the cytosol. RXN909_246_c (EC 3.6.1.19), encoded by ZC395.7. proteins: ZC395.7
- L-aspartate + IMP + GTP <-> Phosphate + 2 H+ + N6-(1,2-Dicarboxyethyl)-AMP + GDP in the cytosol. adenylosuccinate synthetase (EC 6.3.4.4), encoded by (C37H5.6) or (C37H5.6) or (C37H5.6). proteins: MONOMER909-1603
- N6-(1,2-Dicarboxyethyl)-AMP <-> AMP + Fumarate in the cytosol. Adenylosuccinate lyase (EC 4.3.2.2), encoded by R06C7.5. proteins: MONOMER909-4405
- H2O + IMP + NAD+ <-> Xanthosine 5-phosphate + H+ + NADH in the cytosol. IMP dehydrogenase (EC 1.1.1.205), encoded by T22D1.3. proteins: MONOMER909-2205
- H2O + Xanthosine 5-phosphate + L-glutamine + ATP -> Diphosphate + 3 H+ + L-glutamate + GMP + AMP in the cytosol. GMP synthetase (glutamine-hydrolysing) (EC 6.3.5.2), encoded by (M106.4) or (M106.4). proteins: MONOMER909-3398
- H2O + GMP <-> Phosphate + Guanosine in the cytosol. 5'-nucleotidase (GMP) (EC 3.1.3.5), encoded by (Y71H10B.1) or (Y10G11A.1). proteins: MONOMER909-874, Y10G11A.1
- H2O + Xanthosine 5-phosphate <-> Phosphate + Xanthosine in the cytosol. 5'-nucleotidase (XMP) (EC 3.1.3.5), encoded by (Y71H10B.1) or (Y10G11A.1). proteins: MONOMER909-874, Y10G11A.1
- H2O + GDP -> Phosphate + H+ + GMP in the cytosol. Guanosine-diphosphatase (EC 3.6.1.42), encoded by (K08H10.4) or (R07E4.4). proteins: K08H10.4, R07E4.4
- H2O + GDP -> Phosphate + H+ + GMP in the mitochondrion. Guanosine-diphosphatase (EC 3.6.1.42), encoded by F08C6.6. proteins: F08C6.6
- GTP + Electron transfer flavoprotein reduced -> H2O + dGTP + Electron transfer flavoprotein oxidized in the cytosol. Ribonucleoside triphosphate reductase  GTP (EC 1.17.4.2), no gene assigned.
- GDP + reduced NrdH glutaredoxin-like protein -> H2O + dGDP + oxidized NrdH glutaredoxin-like protein in the cytosol. RXN0_748_c (EC 1.17.4.-), no gene assigned.
- ATP + GDP -> H+ + GTP + ADP in the cytosol. Nucleoside-diphosphate kinase (ATP:GDP) (EC 2.7.4.6), encoded by (R05G6.5) or (F55A3.6) or (F25H2.5) or (Y48G8AL.15). PMID 19645718. proteins: R05G6.5, F55A3.6, F25H2.5, Y48G8AL.15
- Phosphate + Xanthosine <-> Xanthine + alpha-D-Ribose 1-phosphate in the nucleus. Purine-nucleoside phosphorylase (Xanthosine) (EC 2.4.2.1), encoded by K02D7.1. proteins: K02D7.1
- Phosphate + Inosine <-> alpha-D-Ribose 1-phosphate + Hypoxanthine in the nucleus. Purine-nucleoside phosphorylase (Inosine) (EC 2.4.2.1), encoded by K02D7.1. proteins: K02D7.1
- Phosphate + Deoxyinosine <-> Hypoxanthine + 2-Deoxy-D-ribose 1-phosphate in the nucleus. DEOXYINOPHOSPHOR_RXN_n (EC 2.4.4.1), encoded by K02D7.1. proteins: K02D7.1
- Adenine + 2-Deoxy-D-ribose 1-phosphate <-> Phosphate + 2-deoxyadenosine in the nucleus. DEOXYADENPHOSPHOR_RXN_n (EC 2.4.4.1), encoded by K02D7.1. proteins: K02D7.1
- Phosphate + 2-deoxyadenosine -> H2O + dAMP in the nucleus. RXN909_247_n (EC 3.1.3.5), encoded by Y71H10B.1. proteins: MONOMER909-874
- dAMP + ATP -> H+ + dADP + ADP in the nucleus. RXN909_248_n (EC 2.7.4.3), encoded by C29E4.8. PMID 7906398. proteins: C29E4.8
- H2O + dADP + Oxidized thioredoxin <-> ADP + 2 Reduced thioredoxin in the nucleus. Ribonucleoside-diphosphate reductase, nuclear (tryparedoxin) (EC 1.17.4.1), encoded by T23G5.1 and C03C10.3. proteins: T23G5.1, C03C10.3
- GDP + 2 Reduced thioredoxin -> H2O + dGDP + Oxidized thioredoxin in the nucleus. Ribonucleoside-diphosphate reductase (GDP), nuclear (tryparedoxin) (EC 1.17.4.1), encoded by T23G5.1 and C03C10.3. proteins: T23G5.1, C03C10.3
- dGDP + ATP -> H+ + dGTP + ADP in the nucleus. Nucleoside-diphosphate kinase (ATP:dGDP) (EC 2.7.4.6), encoded by (R05G6.5) or (F25H2.5) or (Y48G8AL.15). PMID 19645718. proteins: R05G6.5, F25H2.5, Y48G8AL.15
- H2O + dGTP <-> Diphosphate + dGMP in the nucleus. nucleoside-triphosphate diphosphatase (EC 3.6.1.19), encoded by ZC395.7. proteins: ZC395.7
- ATP + dADP -> dATP + ADP in the nucleus. Nucleoside-diphosphate kinase (ATP:dADP) (EC 2.7.4.6), encoded by (R05G6.5) or (F25H2.5) or (Y48G8AL.15). PMID 19645718. proteins: R05G6.5, F25H2.5, Y48G8AL.15
- dATP + AMP -> H+ + dADP + ADP in the nucleus. adenylate kinase (EC 2.7.4.3), encoded by C29E4.8. PMID 7906398. proteins: C29E4.8
- H+ + dADP -> dAMP + dATP in the nucleus. adenylate kinase (EC 2.7.4.3), encoded by C29E4.8. PMID 7906398. proteins: C29E4.8
- H2O + 2-deoxyadenosine <-> ammonia + Deoxyinosine in the nucleus. Deoxyadenosine deaminase (EC 3.5.4.4), encoded by (C06G3.5) or (T20H4.4) or (H15N14.1). proteins: MONOMER909-2201, T20H4.4, MONOMER909-4368
- Phosphate + Deoxyguanosine <-> Guanine + 2-Deoxy-D-ribose 1-phosphate in the nucleus. DEOXYGUANPHOSPHOR_RXN_n (EC 2.4.2.1), encoded by K02D7.1. proteins: K02D7.1
- ATP + GDP -> H+ + GTP + ADP in the nucleus. Nucleoside-diphosphate kinase (ATP:GDP) (EC 2.7.4.6), encoded by (R05G6.5) or (F25H2.5) or (Y48G8AL.15). PMID 19645718. proteins: R05G6.5, F25H2.5, Y48G8AL.15
- ATP + GDP -> H+ + GTP + ADP in the mitochondrion. Nucleoside-diphosphate kinase (ATP:GDP) (EC 2.7.4.6), encoded by (R05G6.5) or (Y48G8AL.15). proteins: R05G6.5, Y48G8AL.15
- ATP + Adenosine -> 2 H+ + AMP + ADP in the mitochondrion. Adenosine kinase (EC 2.7.1.20), encoded by R07H5.8. proteins: R07H5.8
- ATP + IDP -> H+ + ITP + ADP in the nucleus. RXN909_244_n (EC 2.7.4.6), encoded by F25H2.5. PMID 19645718. proteins: F25H2.5
- H2O + ITP -> Diphosphate + IMP in the nucleus. RXN909_246_n (EC 3.6.1.19), encoded by ZC395.7. proteins: ZC395.7
- ATP + Guanosine -> 2 H+ + GMP + ADP in the mitochondrion. Guanosine kinase (EC 2.7.1.73), no gene assigned.
- H2O + AMP <-> alpha-D-Ribose 5-phosphate + Adenine in the cytosol. AMP nucleosidase (EC 3.2.2.4), no gene assigned.
- H2O + Adenosine -> ammonia + Inosine in the nucleus. Adenosine deaminase (EC 3.5.4.4), encoded by (C06G3.5) or (H15N14.1) or (T20H4.4). proteins: MONOMER909-2201, MONOMER909-4368, T20H4.4
- ATP + Electron transfer flavoprotein reduced -> H2O + dATP + Electron transfer flavoprotein oxidized in the cytosol. Ribonucleoside triphosphate reductase  ATP (EC 1.17.4.2), no gene assigned.
- H2O + AMP -> ammonia + IMP in the cytosol. AMP deaminase (EC 3.5.4.6), encoded by C34F11.3. proteins: MONOMER909-3782
- GTP <-> Diphosphate + 3,5-Cyclic GMP in the cytosol. Guanylate cyclase (EC 4.6.1.2), encoded by (T01A4.1) or (AH6.1) or (C46E1.2) or (C06B3.8) or (M04G12.3) or (F57F5.2) or (AH6.18) or (C49H3.1) or (T26C12.4) or (C54E4.3) or (AH6.12) or (T04D3.4). proteins: MONOMER909-4583, AH6.1, C46E1.2, C06B3.8, M04G12.3, F57F5.2, ZK896.8, C49H3.1, T26C12.4, C54E4.3, F08B1.2, T04D3.4
- H2O + dADP + Oxidized thioredoxin <-> ADP + 2 Reduced thioredoxin in the mitochondrion. Ribonucleoside-diphosphate reductase (ADP) (EC 1.17.4.1), encoded by T23G5.1 and C03C10.3. proteins: T23G5.1, C03C10.3
- GDP + 2 Reduced thioredoxin -> H2O + dGDP + Oxidized thioredoxin in the mitochondrion. Ribonucleoside-diphosphate reductase (GDP) (EC 1.17.4.1), encoded by T23G5.1 and C03C10.3. proteins: T23G5.1, C03C10.3
- H+ + dGDP + ADP -> ATP + dGMP in the mitochondrion. RXN909_261_m (EC 2.7.4.8), encoded by T03F1.8. proteins: MONOMER909-4619
- dGDP + ATP -> H+ + dGTP + ADP in the mitochondrion. Nucleoside-diphosphate kinase (ATP:dGDP) (EC 2.7.4.6), encoded by (R05G6.5) or (Y48G8AL.15). proteins: R05G6.5, Y48G8AL.15
- dATP + AMP -> H+ + dADP + ADP in the mitochondrion. adenylate kinase (EC 2.7.4.3), encoded by (ZK673.2) or (F38B2.4) or (C29E4.8). PMID 7906398. proteins: ZK673.2, F38B2.4, C29E4.8
- ATP + dADP -> dATP + ADP in the mitochondrion. Nucleoside-diphosphate kinase (ATP:dADP) (EC 2.7.4.6), encoded by (R05G6.5) or (Y48G8AL.15). proteins: R05G6.5, Y48G8AL.15
- H+ + dADP -> dAMP + dATP in the mitochondrion. adenylate kinase (EC 2.7.4.3), encoded by (ZK673.2) or (F38B2.4) or (C29E4.8). PMID 7906398. proteins: ZK673.2, F38B2.4, C29E4.8
- dAMP + ATP -> H+ + dADP + ADP in the mitochondrion. RXN909_248_m (EC 2.7.4.3), encoded by (ZK673.2) or (F38B2.4) or (C29E4.8). PMID 7906398. proteins: ZK673.2, F38B2.4, C29E4.8

Genes: F38E11.3, Y6B3B.5, T23G5.1, C03C10.3, Y71H10B.1, Y10G11A.1, K08H10.4, R07E4.4, R05G6.5, Y48G8AL.15, F55A3.6, F25H2.5, K02D7.1, Y105E8B.5, F55B11.1, ZK673.2, F38B2.4, C29E4.8, F08C6.6, ZC395.7, M106.4, T03F1.8, R07H5.8, C06G3.5, T20H4.4, H15N14.1, D2005.1, W01A8.7, C37H5.6, T22D1.3, R06C7.5, C34F11.3, T01A4.1, AH6.1, C46E1.2, C06B3.8, M04G12.3, F57F5.2, AH6.18, C49H3.1, T26C12.4, C54E4.3, AH6.12, T04D3.4

Subsystem: purine metabolism